iGC535_Chlorobenzene (abzuniga22/gem3): Phenylalanine Tyrosine Tryptophan Biosynthesis
Organism: Nitrosomonas europaea
3 reactions and 2 genes.

- C'-(3-Indolyl)-glycerol 3-phosphate + L-Serine => Glyceraldehyde 3-phosphate + H2O + L-Tryptophan in the cytosol. Tryptophan synthase (indoleglycerol phosphate) (EC 4.2.1.20), encoded by (ALW85_RS03620) and (ALW85_RS03625).
- C'-(3-Indolyl)-glycerol 3-phosphate => Glyceraldehyde 3-phosphate + Indole in the cytosol. Tryptophan synthase (indoleglycerol phosphate) (EC 4.1.2.8, 4.2.1.20), encoded by (ALW85_RS03620) and (ALW85_RS03625).
- Indole + L-Serine => H2O + L-Tryptophan in the cytosol. Tryptophan synthase (indole) (EC 4.2.1.122, 4.2.1.20), encoded by (ALW85_RS03620) and (ALW85_RS03625).

Genes: ALW85_RS03620, ALW85_RS03625